De Novo Triacylglycerol Biosynthesis TG(22:2(13Z,16Z)/20:2(11Z,14Z)/22:6(4Z,7Z,10Z,13Z,16Z,19Z)) (SMP0145511, PW147180)

Organism: Mus musculus
Category: Metabolite Pathway / Metabolic
Propagated by homology from PW037823

Reactions among these elements:
1. Dihydroxyacetone phosphate + NADH => Glycerol 3-phosphate + NAD; catalysed by Glycerol-3-phosphate dehydrogenase [NAD(+)], cytoplasmic (Gpd1)
2. Docosadienoyl-CoA + Glycerol 3-phosphate => Coenzyme A + LysoPA(22:2(13Z,16Z)/0:0); catalysed by Glycerol-3-phosphate acyltransferase (Gpam)
3. LysoPA(22:2(13Z,16Z)/0:0) + Eicosadienoyl-CoA => Coenzyme A + PA(22:2(13Z,16Z)/20:2(11Z,14Z)); catalysed by 1-Acyl-sn-glycerol-3-phosphate acyltransferase
4. PA(22:2(13Z,16Z)/20:2(11Z,14Z)) + Water => DG(22:2(13Z,16Z)/20:2(11Z,14Z)/0:0) + Phosphate; catalysed by Phosphatidate phosphatase
5. DG(22:2(13Z,16Z)/20:2(11Z,14Z)/0:0) + Docosahexaenoyl-CoA => TG(22:2(13Z,16Z)/20:2(11Z,14Z)/22:6(4Z,7Z,10Z,13Z,16Z,19Z)) + Coenzyme A; catalysed by Diacylglycerol O-acyltransferase

Proteins:
Glycerol-3-phosphate dehydrogenase [NAD(+)], cytoplasmic (Gpd1, P13707)

Metabolites:
Coenzyme A; DG(22:2(13Z,16Z)/20:2(11Z,14Z)/0:0); Dihydroxyacetone phosphate; Docosadienoyl-CoA; Docosahexaenoyl-CoA; Eicosadienoyl-CoA; Glycerol 3-phosphate; Hydrogen Ion; LysoPA(22:2(13Z,16Z)/0:0); NAD; NADH; PA(22:2(13Z,16Z)/20:2(11Z,14Z)); Phosphate; TG(22:2(13Z,16Z)/20:2(11Z,14Z)/22:6(4Z,7Z,10Z,13Z,16Z,19Z)); Water

Description:
A triglyceride (TG, triacylglycerol, TAG, or triacylglyceride) is an ester derived from glycerol and three fatty acids. Triglycerides are the main constituents of body fat in humans and other animals, as well as vegetable fat. They are also present in the blood to enable the bidirectional transference of adipose fat and blood glucose from the liver, and are a major component of human skin oils. (Wikipedia) De novo biosynthesis of triglycerides is also known as the phosphatidic acid pathway, and it is mainly associated with the liver and adipose tissue. All membrane-localized enzymes are coloured dark green in the image. First, dihydroxyacetone phosphate (or glycerone phosphate) from glycolysis is used by the cytosolic enzyme glycerol-3-phosphate dehydrogenase [NAD(+)] to synthesize sn-glycerol 3-phosphate. Second, the mitochondrial outer membrane enzyme glycerol-3-phosphate acyltransferase esterifies an acyl-group to the sn-1 position of sn-glycerol 3-phosphate to form 1-acyl-sn-glycerol 3-phosphate (lysophosphatidic acid or LPA). The next three steps are localized to the endoplasmic reticulum membrane. The enzyme 1-acyl-sn-glycerol-3-phosphate acyltransferase converts LPA into phosphatidic acid (1,2-diacyl-sn-glycerol 3-phosphate) by esterifying an acyl-group to the sn-2 position of the glycerol backbone. Next, magnesium-dependent phosphatidate phosphatase catalyzes the conversion of phosphatidic acid into diacylglycerol. Last, the enzyme diacylglycerol O-acyltransferase synthesizes triacylglycerol from diacylglycerol and a fatty acyl-CoA.

References:
PMID 3027100, PMID 3755721, PMID 3015943, PMID 1721057, PMID 16682971, PMID 16141072, PMID 9299423, PMID 14656967, PMID 15367102, PMID 11792863, PMID 11138012, PMID 9789033